blankName (saracardoso/Metabolic_Models): Glycosphingolipid biosynthesis-lacto and neolacto series
Organism: Homo sapiens
40 reactions and 25 genes.

1. MAR00859, EC 2.4.1.206
   LacCer pool + UDP-N-acetylglucosamine => H+ + lc3Cer + UDP  (cytosol)
   Genes: B3GNT5
   KEGG R05971; MetaNetX MNXR108924

2. MAR00860, EC 2.4.1.86
   lc3Cer + UDP-galactose => H+ + lc4Cer + UDP  (cytosol)
   Genes: B3GALT2 or B3GALT1 or B3GALT5
   KEGG R06006; MetaNetX MNXR96168

3. MAR00864, EC 2.4.1.69
   GDP-L-fucose + lc4Cer => GDP + H+ + IV2Fuc-Lc4Cer  (cytosol)
   Genes: FUT1 or FUT2
   KEGG R06156; MetaNetX MNXR109021

4. MAR00867, EC 2.4.1.40
   IV2Fuc-Lc4Cer + UDP-N-acetyl-D-galactosamine => H+ + type I A glycolipid + UDP  (cytosol)
   Genes: ABO
   KEGG R06167; MetaNetX MNXR110046

5. MAR00870, EC 2.4.1.65
   GDP-L-fucose + type I A glycolipid => fucacgalfucgalacglcgalgluside heparan sulfate + GDP + H+  (cytosol)
   Genes: FUT5 or FUT6 or FUT3
   KEGG R06162; MetaNetX MNXR110041

6. MAR00868, EC 2.4.1.37
   IV2Fuc-Lc4Cer + UDP-galactose => H+ + type I B glycolipid + UDP  (cytosol)
   Genes: ABO
   KEGG R06168; MetaNetX MNXR109321

7. MAR00873, EC 2.4.1.65
   G00040 + GDP + H+ <=> GDP-L-fucose + type I B glycolipid  (cytosol)
   Genes: FUT5 or FUT6 or FUT3
   KEGG R06164; MetaNetX MNXR110043

8. MAR00866, EC 2.4.1.69
   G00038 + GDP-L-fucose => GDP + H+ + type I B glycolipid  (cytosol)
   Genes: FUT1 or FUT2
   KEGG R06170; MetaNetX MNXR110048 Closed in the default model.

9. MAR00878, EC 2.4.1.152, 2.4.1.-
   GDP-L-fucose + sialyl-3-paragloboside => GDP + H+ + IV3NeuAc,III3Fuc-nLc4Cer  (cytosol)
   Genes: FUT9 or FUT7 or FUT4
   KEGG R06075; MetaNetX MNXR99750

10. MAR00883, EC 2.4.1.69
   GDP-L-fucose + paragloboside => GDP + H+ + IV2Fuc-nLc4Cer  (cytosol)
   Genes: FUT1 or FUT2
   KEGG R06024; MetaNetX MNXR99724

11. MAR00884, EC 2.4.1.40
   IV2Fuc-nLc4Cer + UDP-N-acetyl-D-galactosamine => H+ + type II A antigen + UDP  (cytosol)
   Genes: ABO
   KEGG R06187; MetaNetX MNXR110055

12. MAR00885, EC 2.4.1.-
   type II A antigen + UDP-galactose => G00057 + H+ + UDP  (cytosol)
   KEGG R06198; MetaNetX MNXR110063

13. MAR00886, EC 2.4.1.69
   G00057 + GDP-L-fucose => GDP + H+ + type III H glycolipid  (cytosol)
   Genes: FUT1 or FUT2
   KEGG R06031; MetaNetX MNXR109995

14. MAR00887, EC 2.4.1.40
   type III H glycolipid + UDP-N-acetyl-D-galactosamine => H+ + type III A glycolipid + UDP  (cytosol)
   Genes: ABO
   KEGG R06197; MetaNetX MNXR95177

15. MAR00893, EC 2.4.1.152, 2.4.1.65, 2.4.1.-
   GDP-L-fucose + nLc8Cer => G00084 + GDP + H+  (cytosol)
   Genes: FUT5 or FUT6 or FUT3 or FUT9 or FUT4
   KEGG R06039; MetaNetX MNXR110000

16. MAR00894, EC 2.4.1.152, 2.4.1.65, 2.4.1.-
   G00084 + GDP-L-fucose => G00085 + GDP + H+  (cytosol)
   Genes: FUT5 or FUT6 or FUT3 or FUT9 or FUT4
   KEGG R06222; MetaNetX MNXR110077

17. MAR00895, EC 2.4.1.152, 2.4.1.65, 2.4.1.-
   G00085 + GDP-L-fucose => G00086 + GDP + H+  (cytosol)
   Genes: FUT5 or FUT6 or FUT3 or FUT9 or FUT4
   KEGG R06224; MetaNetX MNXR110078

18. MAR00898, EC 2.4.1.69
   GDP-L-fucose + nLc6Cer => GDP + H+ + VI2Fuc-nLc6  (cytosol)
   Genes: FUT1 or FUT2
   KEGG R06035; MetaNetX MNXR109997

19. MAR00899, EC 2.4.1.152, 2.4.1.65, 2.4.1.-
   GDP-L-fucose + VI2Fuc-nLc6 => G00081 + GDP + H+  (cytosol)
   Genes: FUT5 or FUT6 or FUT3 or FUT9 or FUT4
   KEGG R06076; MetaNetX MNXR110017

20. MAR00900, EC 2.4.1.152, 2.4.1.65, 2.4.1.-
   G00081 + GDP-L-fucose => G00082 + GDP + H+  (cytosol)
   Genes: FUT5 or FUT6 or FUT3 or FUT9 or FUT4
   KEGG R06227; MetaNetX MNXR110080

21. MAR00901, EC 2.4.1.37
   UDP-galactose + VI2Fuc-nLc6 => G00083 + H+ + UDP  (cytosol)
   Genes: ABO
   KEGG R06190; MetaNetX MNXR110057

22. MAR00902, EC 2.4.1.40
   UDP-N-acetyl-D-galactosamine + VI2Fuc-nLc6 => G00072 + H+ + UDP  (cytosol)
   Genes: ABO
   KEGG R06193; MetaNetX MNXR110060

23. MAR00903, EC 2.4.1.-
   G00072 + UDP-galactose => G00073 + H+ + UDP  (cytosol)
   KEGG R06192; MetaNetX MNXR110059

24. MAR00904, EC 2.4.1.69
   G00073 + GDP-L-fucose => G00074 + GDP + H+  (cytosol)
   Genes: FUT1 or FUT2
   KEGG R06041; MetaNetX MNXR110001

25. MAR00905, EC 2.4.1.40
   G00074 + UDP-N-acetyl-D-galactosamine => H+ + type IIIAb + UDP  (cytosol)
   Genes: ABO
   KEGG R06191; MetaNetX MNXR110058

26. MAR00908, EC 2.4.1.69
   GDP-L-fucose + iso-nLc8Cer => GDP + H+ + monofucosyllactoisooctaosylceramide  (cytosol)
   Genes: FUT1 or FUT2
   KEGG R06085; MetaNetX MNXR110026

27. MAR00909, EC 2.4.1.69
   GDP-L-fucose + monofucosyllactoisooctaosylceramide => G00079 + GDP + H+  (cytosol)
   Genes: FUT1 or FUT2
   KEGG R06086; MetaNetX MNXR110027

28. MAR00911, EC 2.4.1.152, 2.4.1.65, 2.4.1.-
   GDP-L-fucose + nLc6Cer => GDP + H+ + III3Fuc-nLc6Cer  (cytosol)
   Genes: FUT5 or FUT6 or FUT3 or FUT9 or FUT4
   KEGG R06230; MetaNetX MNXR110081

29. MAR00865, EC 2.4.1.87
   lc4Cer + UDP-galactose => G00038 + H+ + UDP  (cytosol)
   Genes: GBGT1
   KEGG R06169; MetaNetX MNXR110047 Closed in the default model.

30. MAR00875, EC 2.4.1.-
   lc3Cer + UDP-galactose => H+ + paragloboside + UDP  (cytosol)
   Genes: B4GALT1 or B4GALT2 or B4GALT4 or B4GALT3
   KEGG R05977; MetaNetX MNXR96174

31. MAR00876, EC 2.4.99.10
   CMP-N-acetylneuraminate + paragloboside => CMP + H+ + sialyl-3-paragloboside  (cytosol)
   Genes: ST3GAL6
   KEGG R06026; MetaNetX MNXR104552

32. MAR00877, EC 2.4.99.8
   CMP-N-acetylneuraminate + sialyl-3-paragloboside => 3,8-LD1 + CMP + H+  (cytosol)
   Genes: ST8SIA1
   KEGG R06032; MetaNetX MNXR104591

33. MAR00889, EC 2.4.1.149, 2.4.1.-
   paragloboside + UDP-N-acetylglucosamine => H+ + nLc5Cer + UDP  (cytosol)
   Genes: B3GNT2 or B4GAT1 or B3GNT4 or B3GNT3
   KEGG R05975; MetaNetX MNXR109028

34. MAR00890, EC 2.4.1.-
   nLc5Cer + UDP-galactose => H+ + nLc6Cer + UDP  (cytosol)
   Genes: B4GALT1 or B4GALT2 or B4GALT4 or B4GALT3
   KEGG R06033; MetaNetX MNXR109996

35. MAR00891, EC 2.4.1.149, 2.4.1.-
   nLc6Cer + UDP-N-acetylglucosamine => H+ + nLc7Cer + UDP  (cytosol)
   Genes: B3GNT2 or B4GAT1 or B3GNT4 or B3GNT3
   KEGG R05974; MetaNetX MNXR109967

36. MAR00892, EC 2.4.1.-
   nLc7Cer + UDP-galactose => H+ + nLc8Cer + UDP  (cytosol)
   Genes: B3GNT3
   KEGG R06097; MetaNetX MNXR96184

37. MAR00906, EC 2.4.1.150
   nLc6Cer + UDP-N-acetylglucosamine => G00077 + H+ + UDP  (cytosol)
   Genes: GCNT2
   KEGG R06189; MetaNetX MNXR110056

38. MAR00907, EC 2.4.1.-
   G00077 + UDP-galactose => H+ + iso-nLc8Cer + UDP  (cytosol)
   KEGG R06021; MetaNetX MNXR109988

39. MAR00910, EC 2.4.99.10
   CMP-N-acetylneuraminate + nLc6Cer => CMP + H+ + VI3NeuAc-nLc6Cer  (cytosol)
   Genes: ST3GAL6
   KEGG R06037; MetaNetX MNXR109998 Closed in the default model.

40. MAR00912, EC 2.4.1.23
   sphingosine + UDP-galactose <=> H+ + psychosine + UDP  (cytosol)
   KEGG R01928; MetaNetX MNXR107235

Genes: B3GNT5, B3GALT2, B3GALT1, B3GALT5, FUT1, FUT2, GBGT1, ABO, FUT5, FUT6, FUT3, B4GALT1, B4GALT2, B4GALT4, B4GALT3, ST3GAL6, ST8SIA1, FUT9, FUT7, FUT4, B3GNT2, B4GAT1, B3GNT4, B3GNT3, GCNT2